Citrate cycle (TCA cycle) in Streptomyces leeuwenhoekii
Subsystem of 1437453.6 (emmamglass/ProbioticsAndWomensHealth), a genome-scale metabolic model of Streptomyces leeuwenhoekii. It holds 12 reactions and 24 genes.
The model file names no subsystems; reactions are grouped by the subsystem or pathway that their identifiers have in BiGG, VMH, KEGG or MetaCyc, so a group may be only a fragment of its pathway.
The model names genes by KEGG entries, such as caba:SBC2_75270. These are probably homologs, not this organism's own genes.

reaction | equation | compartment | EC | gene rule | PMID
rxn30643_c: Complex_II | Q + Succinate <-> Fumarate + QH2 | cytosol | 1.3.5.1 | caba:SBC2_75270 or sle:sle_28160 or tbe:Trebr_0465 or lpd:AYR62_15150 or sle:sle_26300 or sle:sle_26310 or sle:sle_28170 or sle:sle_07040 or sle:sle_28190 or sle:sle_07030 or sle:sle_28180 or sle:sle_07050 | -
rxn33856_c: Fumarate Hydratase | L-Malate <-> H2O + Fumarate | cytosol | 4.2.1.2 | sle:sle_26640 or sle:sle_26650 | -
rxn28991_c: Succinate Thiokinase | ATP + CoA + Succinate <-> ADP + Phosphate + Succinyl-CoA | cytosol | 6.2.1.5 | sle:sle_28680 or sle:sle_28670 | -
rxn31235_c: 2-oxoacid dehydrogenase family protein | Succinyl-CoA + Dihydrolipoamide-E <-> S-Succinyldihydrolipoamide-E + CoA | cytosol | 2.3.1.61 | sle:sle_49590 | -
rxn31243_c: 2-oxoglutarate dehydrogenase E1 component, putative / oxoglutarate decarboxylase, putative / alpha-ketoglutaric dehydrogenase, putative | 3-Carboxy-1-hydroxypropyl-ThPP + Enzyme N6-(lipoyl)lysine <-> TPP + S-Succinyldihydrolipoamide-E | cytosol | 1.2.4.2 | sle:sle_24580 | -
rxn31217_c: 2-Oxoglutarate Dehydrogenase E1 Component, Putative / Oxoglutarate Decarboxylase, Putative / Alpha-Ketoglutaric Dehydrogenase, Putative | 2-Oxoglutarate + TPP + H+ -> 3-Carboxy-1-hydroxypropyl-ThPP + CO2 | cytosol | 1.2.4.2 | sle:sle_24580 | -
rxn34245_c: Malate Dehydrogenase (Nad) | NAD + L-Malate <-> NADH + Oxaloacetate + H+ | cytosol | 1.1.1.299, 1.1.1.37 | sle:sle_28550 | -
rxn34204_c: Citrate Synthase | H2O + Acetyl-CoA + Oxaloacetate -> Citrate + CoA + H+ | cytosol | 2.3.3.1, 2.3.3.16, 2.3.3.3 | sle:sle_39880 or sle:sle_45080 | -
rxn33231_c: Aconitate Hydratase | Citrate <-> H2O + cis-Aconitate | cytosol | 4.2.1.3, 4.2.1.4 | sle:sle_17110 | -
rxn34304_c: Aconitate Hydratase, Cytoplasmic, Putative / Citrate Hydro-Lyase/Aconitase, Putative | H2O + cis-Aconitate <-> Isocitrate | cytosol | 4.2.1.3 | sle:sle_17110 | -
rxn32171_c: Isocitrate:Nadp+ Oxidoreductase | Isocitrate + NADP <-> NADPH + H+ + Oxalosuccinate | cytosol | 1.1.1.42 | cag:Cagg_1050 or sle:sle_08270 | -
rxn25051_c: IDH (ambiguous) | Oxalosuccinate + H+ -> CO2 + 2-Oxoglutarate | cytosol | 1.1.1.42, 4.1.1.- | cag:Cagg_1050 or sle:sle_08270 | -